Steroid metabolism in Klebsiella pneumoniae subsp pneumoniae WGLW5
Subsystem of AGORA2 Klebsiella pneumoniae subsp pneumoniae WGLW5, a genome-scale metabolic model of Klebsiella pneumoniae subsp pneumoniae WGLW5, version 2.01. It holds 7 reactions and 13 genes.
Reactions are grouped by the subsystem they have in other AGORA2 strains.

1. Acetyl-CoA:cortisol O-acetyltransferase
   Acetyl-CoA + cortisol <-> CoA + Hydrocortisone acetate  (cytoplasm)
   Genes: WP_002922426.1

2. 5alpha-cholestan-3-one:NADP+ delta7-oxidoreductase
   5alpha-Cholestan-3-one + NADP+ <-> 4-Cholesten-3-one + H+ + NADPH  (cytoplasm)
   Genes: WP_004143751.1

3. 3alpha,7alpha,24-trihydroxy-5beta-cholestanoyl-CoA oxidoreductase (NAD)
   25(S)-trihydroxycoprostanoyl-CoA + NAD+ <-> 3a,7a-Dihydroxy-5b-24-oxocholestanoyl-CoA + H+ + NADH  (cytoplasm)
   Genes: WP_071526697.1 or HMPREF1308_RS12490 or HMPREF1308_RS05100 or HMPREF1308_RS16360

4. cholesterol ester acylhydrolase
   H2O + cholesterol ester <-> R total 2 position + cholesterol + H+  (cytoplasm)
   Genes: WP_004174805.1 or HMPREF1308_RS06330 or WP_050543446.1

5. 11-Deoxycorticosterone ketol-isomerase
   11-deoxycorticosterone <-> 20-Hydroxy-3-oxopregn-4-en-21-al  (cytoplasm)
   Genes: WP_002915510.1 or HMPREF1308_RS10390

6. 20Alpha-Hydroxycholesterol, Hydrogen-Donor:Oxygen Oxidoreductase (17-Alpha-Hydroxylating), EC 1.14.99.9
   20-hydroxycholesterol + H+ + NADPH + O2 -> 17Alpha,20Alpha-Dihydroxycholesterol + H2O + NADP+  (cytoplasm)
   Genes: WP_000105636.1

7. Steryl-Sulfatase, EC 3.1.6.2
   3beta-hydroxyandrost-5-en-17-one 3-sulfate(1-) + H2O -> 3beta-hydroxyandrost-5-en-17-one + H+ + sulfate  (cytoplasm)
   Genes: HMPREF1308_RS11940

Genes: WP_002922426.1, WP_004143751.1, WP_071526697.1, HMPREF1308_RS12490, HMPREF1308_RS05100, HMPREF1308_RS16360, WP_004174805.1, HMPREF1308_RS06330, WP_050543446.1, WP_002915510.1, HMPREF1308_RS10390, WP_000105636.1, HMPREF1308_RS11940